D2R18 (sirno/niche_expansion_data): Tyrosine, Tryptophan, and Phenylalanine Metabolism
Organism: an organism or community that the file does not name
19 reactions and 25 genes.
The model file names no subsystems; reactions are grouped by the subsystem or pathway that their identifiers have in BiGG, VMH, KEGG or MetaCyc, so a group may be only a fragment of its pathway.

reaction | equation | compartment | EC | gene rule | PMID
3-deoxy-D-arabino-heptulosonate 7-phosphate synthetase | D-Erythrose 4-phosphate + H2O + Phosphoenolpyruvate -> 2-Dehydro-3-deoxy-D-arabino-heptonate 7-phosphate + Phosphate | cytosol | 2.5.1.54 | SEED_fig_6666666_289147_peg_2291 | -
3-dehydroquinate synthase | 2-Dehydro-3-deoxy-D-arabino-heptonate 7-phosphate -> 3-Dehydroquinate + Phosphate | cytosol | 4.2.3.4 | SEED_fig_6666666_289147_peg_1886 or SEED_fig_6666666_289147_peg_2346 | -
3-dehydroquinate dehydratase, irreversible | 3-Dehydroquinate -> 3-Dehydroshikimate + H2O | cytosol | 4.2.1.10 | SEED_fig_6666666_289147_peg_2248 | -
Shikimate dehydrogenase | 3-Dehydroshikimate + H+ + Nicotinamide adenine dinucleotide phosphate - reduced <-> Nicotinamide adenine dinucleotide phosphate + Shikimate | cytosol | 1.1.1.282 | SEED_fig_6666666_289147_peg_818 | -
Shikimate kinase | ATP + Shikimate -> ADP + H+ + Shikimate 5-phosphate | cytosol | 2.7.1.71 | SEED_fig_6666666_289147_peg_2347 | -
3-phosphoshikimate 1-carboxyvinyltransferase | Phosphoenolpyruvate + Shikimate 5-phosphate <-> 5-O-(1-Carboxyvinyl)-3-phosphoshikimate + Phosphate | cytosol | 2.5.1.19 | SEED_fig_6666666_289147_peg_2880 | -
Chorismate synthase | 5-O-(1-Carboxyvinyl)-3-phosphoshikimate -> Chorismate + Phosphate | cytosol | 4.2.3.5 | SEED_fig_6666666_289147_peg_851 | -
Anthranilate synthase | Chorismate + L-Glutamine -> Anthranilate + L-Glutamate + H+ + Pyruvate | cytosol | 4.1.3.27 | SEED_fig_6666666_289147_peg_538 or (SEED_fig_6666666_289147_peg_536 and SEED_fig_6666666_289147_peg_538) | -
Anthranilate phosphoribosyltransferase | Anthranilate + 5-Phospho-alpha-D-ribose 1-diphosphate -> Diphosphate + N-(5-Phospho-D-ribosyl)anthranilate | cytosol | 2.4.2.18 | SEED_fig_6666666_289147_peg_1735 or SEED_fig_6666666_289147_peg_539 | -
Phosphoribosylanthranilate isomerase (irreversible) | N-(5-Phospho-D-ribosyl)anthranilate -> 1-(2-Carboxyphenylamino)-1-deoxy-D-ribulose 5-phosphate | cytosol | 5.3.1.24 | SEED_fig_6666666_289147_peg_1712 | -
Indole-3-glycerol-phosphate synthase | 1-(2-Carboxyphenylamino)-1-deoxy-D-ribulose 5-phosphate + H+ -> C'-(3-Indolyl)-glycerol 3-phosphate + CO2 + H2O | cytosol | 4.1.1.48 | SEED_fig_6666666_289147_peg_541 | -
Tryptophan synthase (indoleglycerol phosphate) | C'-(3-Indolyl)-glycerol 3-phosphate + L-Serine -> Glyceraldehyde 3-phosphate + H2O + L-Tryptophan | cytosol | 4.2.1.20 | SEED_fig_6666666_289147_peg_1713 or (SEED_fig_6666666_289147_peg_1713 and SEED_fig_6666666_289147_peg_1730) | -
Tryptophan synthase (indoleglycerol phosphate) | C'-(3-Indolyl)-glycerol 3-phosphate -> Glyceraldehyde 3-phosphate + Indole | cytosol | 4.2.1.20 | SEED_fig_6666666_289147_peg_1730 | -
Tryptophan synthase (indole) | Indole + L-Serine -> H2O + L-Tryptophan | cytosol | 4.2.1.20 | SEED_fig_6666666_289147_peg_1713 | -
Phenylalanine transaminase | 2-Oxoglutarate + L-Phenylalanine <-> L-Glutamate + Phenylpyruvate | cytosol | 2.6.1.9 | SEED_fig_6666666_289147_peg_1042 or SEED_fig_6666666_289147_peg_1627 or SEED_fig_6666666_289147_peg_1866 or SEED_fig_6666666_289147_peg_2958 or SEED_fig_6666666_289147_peg_3415 or SEED_fig_6666666_289147_peg_3533 or SEED_fig_6666666_289147_peg_534 | -
Tyrosine transaminase | 2-Oxoglutarate + L-Tyrosine <-> 3-(4-Hydroxyphenyl)pyruvate + L-Glutamate | cytosol | 2.6.1.1, 2.6.1.5, 2.6.1.57 | SEED_fig_6666666_289147_peg_1627 or SEED_fig_6666666_289147_peg_1866 or SEED_fig_6666666_289147_peg_3415 or SEED_fig_6666666_289147_peg_3533 or SEED_fig_6666666_289147_peg_534 | -
Chorismate mutase | Chorismate -> Prephenate | cytosol | 5.4.99.5 | SEED_fig_6666666_289147_peg_2992 | -
Prephenate dehydrogenase | Nicotinamide adenine dinucleotide + Prephenate -> 3-(4-Hydroxyphenyl)pyruvate + CO2 + Nicotinamide adenine dinucleotide - reduced | cytosol | 1.3.1.12 | SEED_fig_6666666_289147_peg_1628 or SEED_fig_6666666_289147_peg_2880 | -
Prephenate dehydratase | H+ + Prephenate -> CO2 + H2O + Phenylpyruvate | cytosol | 4.2.1.91 | SEED_fig_6666666_289147_peg_2992 | -